De Novo Triacylglycerol Biosynthesis TG(10:0/21:0/i-14:0) (SMP0105021, PW106062)

Organism: Rattus norvegicus
Category: Metabolic

Summary:
A triglyceride (TG, triacylglycerol, TAG, or triacylglyceride) is an ester derived from glycerol and three fatty acids. Triglycerides are the main constituents of body fat in humans and other animals, as well as vegetable fat. They are also present in the blood to enable the bidirectional transference of adipose fat and blood glucose from the liver, and are a major component of human skin oils (Wikipedia). De novo biosynthesis of triglycerides is also known as the phosphatidic acid pathway, and it is mainly associated with the liver and adipose tissue. All membrane-localized enzymes are coloured dark green in the image. First, dihydroxyacetone phosphate (or glycerone phosphate) from glycolysis is used by the cytosolic enzyme glycerol-3-phosphate dehydrogenase [NAD(+)] to synthesize sn-glycerol 3-phosphate. Second, the mitochondrial outer membrane enzyme glycerol-3-phosphate acyltransferase esterifies an acyl-group to the sn-1 position of sn-glycerol 3-phosphate to form 1-acyl-sn-glycerol 3-phosphate (lysophosphatidic acid or LPA). The next three steps are localized to the endoplasmic reticulum membrane. The enzyme 1-acyl-sn-glycerol-3-phosphate acyltransferase converts LPA into phosphatidic acid (1,2-diacyl-sn-glycerol 3-phosphate) by esterifying an acyl-group to the sn-2 position of the glycerol backbone. Next, magnesium-dependent phosphatidate phosphatase catalyzes the conversion of phosphatidic acid into diacylglycerol. Last, the enzyme diacylglycerol O-acyltransferase synthesizes triacylglycerol from diacylglycerol and a fatty acyl-CoA.

Proteins:
Glycerol-3-phosphate dehydrogenase [NAD(+)] (Gpd1l, D3ZAP9); Glycerol-3-phosphate acyltransferase 2, mitochondrial (Gpat2, D3ZI76); 1-acylglycerol-3-phosphate O-acyltransferase 1; Lipin 2; Diacylglycerol O-acyltransferase 1 (Dgat1, Q9ERM3)

Metabolites:
Coenzyme A; DG(10:0/21:0/0:0); Decanoyl-CoA; Dihydroxyacetone phosphate; Glycerol 3-phosphate; Heneicosanoyl-CoA; Hydrogen Ion; Isotetradecanoyl-CoA; LPA(10:0/0:0); NAD; NADH; PA(10:0/21:0); Phosphate; TG(10:0/21:0/i-14:0); Water

Reactions and transport:
1. NADH + Dihydroxyacetone phosphate + Hydrogen Ion => NAD + Glycerol 3-phosphate; catalyst: Glycerol-3-phosphate dehydrogenase [NAD(+)], cytoplasmic (Gpd1l)
2. Decanoyl-CoA + Glycerol 3-phosphate => Coenzyme A + LPA(10:0/0:0); catalyst: Glycerol-3-phosphate acyltransferase 2, mitochondrial (Gpat2)
3. Transport: LPA(10:0/0:0) [Mitochondrial Outer Membrane] => LPA(10:0/0:0) [Endoplasmic Reticulum Membrane]
4. Heneicosanoyl-CoA + LPA(10:0/0:0) => Coenzyme A + PA(10:0/21:0); catalyst: 1-acylglycerol-3-phosphate O-acyltransferase 1
5. Water + PA(10:0/21:0) => DG(10:0/21:0/0:0) + Phosphate; catalyst: Lipin 2
6. DG(10:0/21:0/0:0) + Isotetradecanoyl-CoA => Coenzyme A + TG(10:0/21:0/i-14:0); catalyst: Diacylglycerol O-acyltransferase (Dgat1)

Linked pathways:
Glycolysis via Dihydroxyacetone phosphate